One subsystem of Path2Models BMID000000140468, a genome-scale metabolic model of Shigella sonnei (strain Ss046): 8 reactions and 12 genes.
The model assigns no subsystems; reactions are grouped by the KEGG pathway of their KEGG reaction, so a group may be only a fragment of its pathway. Arrows are two-way because the pipeline did not curate directions.

1. R02601, EC 4.2.1.-, 4.2.1.80
   H2O + 2-Hydroxy-2,4-pentadienoate <=> 4-hydroxy-2-oxopentanoate  (intracellular)
   Genes: SSON_0329 or MetaCyc_GJJF_328_MONOMER
   KEGG R02601

2. 4-hydroxy-2-oxopentanoate pyruvate-lyase (acetaldehyde-forming), EC 4.1.3.39
   pyruvate + acetaldehyde <=> 4-hydroxy-2-oxopentanoate  (intracellular)
   Genes: SSON_0331 or MetaCyc_GJJF_330_MONOMER
   KEGG R00750

3. acetaldehyde:NAD+ oxidoreductase (CoA-acetylating), EC 1.2.1.10
   H(+) + NADH(2-) + acetyl-CoA(4-) <=> CoA + acetaldehyde + NAD(+)  (intracellular)
   Genes: SSON_0330 or SSON_1939 or SSON_2535 or MetaCyc_GJJF_1836_MONOMER or MetaCyc_GJJF_329_MONOMER
   KEGG R00228

4. biphenyl,NADH2:oxygen oxidoreductase (2,3-hydroxylating), EC 1.14.12.18
   H(+) + NADH(2-) + biphenyl + dioxygen <=> (1S,2R)-3-phenylcyclohexa-3,5-diene-1,2-diol + NAD(+)  (intracellular)
   Genes: SSON_2622 or SSON_2624
   KEGG R05263

5. biphenyl,NADH:oxygen oxidoreductase (2,3-hydroxylating), EC 1.14.12.18
   H(+) + biphenyl + dioxygen + NADPH <=> (1S,2R)-3-phenylcyclohexa-3,5-diene-1,2-diol + NADP(+)  (intracellular)
   Genes: SSON_2622 or SSON_2624
   KEGG R05264

6. R05262, EC 1.14.12.18
   H(+) + dioxygen + NADPH + 4-chlorobiphenyl <=> NADP(+) + (1S,2R)-3-(4-chlorophenyl)cyclohexa-3,5-diene-1,2-diol  (intracellular)
   Genes: SSON_2622 or SSON_2624
   KEGG R05262

7. biphenyl,NADH:oxygen oxidoreductase (2,3-hydroxylating), EC 1.14.12.18
   H(+) + NADH(2-) + dioxygen + 4-chlorobiphenyl <=> (1S,2R)-3-(4-chlorophenyl)cyclohexa-3,5-diene-1,2-diol + NAD(+)  (intracellular)
   Genes: SSON_2622 or SSON_2624
   KEGG R05261

8. R03966, EC 5.3.2.-, 5.3.2.6
   (3E)-2-oxohex-3-enedioate <=> (3E)-2-oxohex-3-enedioate  (intracellular)
   Genes: SSON_1664
   KEGG R03966

Subsystem: Dioxin degradation